AGORA 1.03 Pediococcus acidilactici 7_4: Nucleotide salvage pathway
Organism: Pediococcus acidilactici 7_4
4 reactions and 4 genes.

1. Adenine Phosphoribosyltransferase, EC 2.4.2.7, 2.4.2.8
   Adenine + 5-Phospho-alpha-D-ribose 1-diphosphate -> AMP + Diphosphate  (cytosol)
   Genes: 563194.3.peg.1680

2. Guanine Phosphoribosyltransferase, EC 2.4.2.22, 2.4.2.7, 2.4.2.8
   Guanine + 5-Phospho-alpha-D-ribose 1-diphosphate -> GMP + Diphosphate  (cytosol)
   Genes: 563194.3.peg.416

3. Hypoxanthine Phosphoribosyltransferase (Hypoxanthine), EC 2.4.2.8
   Hypoxanthine + 5-Phospho-alpha-D-ribose 1-diphosphate -> IMP + Diphosphate  (cytosol)
   Genes: 563194.3.peg.416

4. uracil phosphoribosyltransferase, EC 2.4.2.9
   5-Phospho-alpha-D-ribose 1-diphosphate + uracil -> Diphosphate + UMP  (cytosol)
   Genes: (563194.3.peg.1275 and 563194.3.peg.473) or 563194.3.peg.473